# Galactose metabolism - Salmonella enterica subsp. arizonae
KEGG pathway ses00052
Organism: Salmonella enterica subsp. arizonae (Prokaryotes > Bacteria > Enterobacteria > Salmonella)
Genes are placed on KEGG's reference pathway by orthology. The organism may not use every step.
Class: Metabolism > Carbohydrate metabolism

Galactose degradation, Leloir pathway, galactose => alpha-D-glucose-1P (module M00632, complete in this genome)
Step 1: D-Galactose <=> alpha-D-Galactose (R10619, EC 5.1.3.3). Catalysed by aldose 1-epimerase: SARI_02169.
Step 2: alpha-D-Galactose => alpha-D-Galactose 1-phosphate. ATP + alpha-D-Galactose <=> ADP + alpha-D-Galactose 1-phosphate (R01092, EC 2.7.1.6). Catalysed by galactokinase: SARI_02168.
Step 3: alpha-D-Galactose 1-phosphate + UDP-glucose <=> UDP-alpha-D-galactose + D-Glucose 1-phosphate. UDP-glucose + alpha-D-Galactose 1-phosphate <=> D-Glucose 1-phosphate + UDP-alpha-D-galactose (R00955, EC 2.7.7.12). Catalysed by UDPglucose--hexose-1-phosphate uridylyltransferase: SARI_02167.
Step 4: UDP-alpha-D-galactose <=> UDP-glucose. UDP-glucose <=> UDP-alpha-D-galactose (R00291, EC 5.1.3.2). Catalysed by UDP-glucose 4-epimerase: SARI_02165.

Further reactions
- D-Tagatose 6-phosphate <=> D-Tagatose 1,6-bisphosphate. D-Tagatose 6-phosphate + ATP <=> D-Tagatose 1,6-bisphosphate + ADP (R03236, EC 2.7.1.11). Catalysed by 6-phosphofructokinase 1: SARI_03581; 6-phosphofructokinase 2: SARI_01650.
- D-Tagatose 1,6-bisphosphate <=> Glycerone phosphate + D-Glyceraldehyde 3-phosphate (R01069, EC 4.1.2.40). Catalysed by tagatose 1,6-diphosphate aldolase GatY/KbaY: SARI_04361; D-tagatose-1,6-bisphosphate aldolase subunit GatZ/KbaZ: SARI_04364.
- D-Tagatose 6-phosphate <=> D-Tagatose 1,6-bisphosphate. CTP + D-Tagatose 6-phosphate <=> CDP + D-Tagatose 1,6-bisphosphate (R03237, EC 2.7.1.11). Catalysed by 6-phosphofructokinase 1: SARI_03581; 6-phosphofructokinase 2: SARI_01650.
- D-Tagatose 6-phosphate <=> D-Tagatose 1,6-bisphosphate. UTP + D-Tagatose 6-phosphate <=> UDP + D-Tagatose 1,6-bisphosphate (R03238, EC 2.7.1.11). Catalysed by 6-phosphofructokinase 1: SARI_03581; 6-phosphofructokinase 2: SARI_01650.
- D-Tagatose 6-phosphate <=> D-Tagatose 1,6-bisphosphate. ITP + D-Tagatose 6-phosphate <=> IDP + D-Tagatose 1,6-bisphosphate (R03239, EC 2.7.1.11). Catalysed by 6-phosphofructokinase 1: SARI_03581; 6-phosphofructokinase 2: SARI_01650.
- D-Galactose <=> D-Tagatose (R13545, EC 5.3.1.4). Catalysed by L-arabinose isomerase: SARI_02903.
- Lactose => alpha-D-Glucose + D-Galactose. Lactose + H2O <=> alpha-D-Glucose + D-Galactose (R01678, EC 3.2.1.23). Catalysed by beta-galactosidase: SARI_02832.
- alpha-D-Glucose <=> alpha-D-Glucose 6-phosphate. ATP + alpha-D-Glucose <=> ADP + alpha-D-Glucose 6-phosphate (R01786, EC 2.7.1.2). Catalysed by glucokinase: SARI_00481.
- Galactan => D-Galactose. Galactan + H2O <=> D-Galactose + Galactan (R01105, EC 3.2.1.23). Catalysed by beta-galactosidase: SARI_02832.
- alpha-D-Galactosyl-(1->3)-1D-myo-inositol <=> D-Galactose + myo-Inositol. alpha-D-Galactosyl-(1->3)-1D-myo-inositol + H2O <=> myo-Inositol + D-Galactose (R01194, EC 3.2.1.22). Catalysed by alpha-galactosidase: SARI_03359.
- Raffinose => Sucrose. Raffinose + H2O <=> D-Galactose + Sucrose (R01103, EC 3.2.1.22). Catalysed by alpha-galactosidase: SARI_03359.
- Sucrose => D-Glucose + D-Fructose. Sucrose + H2O <=> D-Fructose + D-Glucose (R00801, EC 3.2.1.20). Catalysed by alpha-glucosidase: SARI_02085, SARI_02524.
- Melibiose => D-Galactose + D-Glucose. Melibiose + H2O <=> D-Galactose + D-Glucose (R01101, EC 3.2.1.22). Catalysed by alpha-galactosidase: SARI_03359.
- Stachyose => D-Galactose + Raffinose. Stachyose + H2O <=> Raffinose + D-Galactose (R03634, EC 3.2.1.22). Catalysed by alpha-galactosidase: SARI_03359.
- D-Gal alpha 1->6D-Gal alpha 1->6D-Glucose => Melibiose + D-Galactose. D-Gal alpha 1->6D-Gal alpha 1->6D-Glucose + H2O <=> D-Galactose + Melibiose (R05549, EC 3.2.1.22). Catalysed by alpha-galactosidase: SARI_03359.
- D-Glucose 1-phosphate <=> UDP-glucose. UTP + D-Glucose 1-phosphate <=> Diphosphate + UDP-glucose (R00289, EC 2.7.7.9). Catalysed by UTP--glucose-1-phosphate uridylyltransferase: SARI_01201.
- D-Glucose 1-phosphate <=> alpha-D-Glucose 6-phosphate (R00959, EC 5.4.2.2). Catalysed by phosphoglucomutase: SARI_02243.
- 3-beta-D-Galactosyl-sn-glycerol <=> Glycerol + D-Galactose. 3-beta-D-Galactosyl-sn-glycerol + H2O <=> D-Galactose + Glycerol (R01104, EC 3.2.1.22). Catalysed by alpha-galactosidase: SARI_03359.
- Epimelibiose <=> D-Mannose + D-Galactose. Epimelibiose + H2O <=> D-Mannose + D-Galactose (R01329, EC 3.2.1.22). Catalysed by alpha-galactosidase: SARI_03359.
- Melibiitol <=> D-Sorbitol + D-Galactose. Melibiitol + H2O <=> D-Sorbitol + D-Galactose (R02926, EC 3.2.1.22). Catalysed by alpha-galactosidase: SARI_03359.
- N-Acetyl-D-galactosamine => N-Acetyl-D-galactosamine 6-phosphate. N-Acetyl-D-galactosamine + Protein N(pi)-phospho-L-histidine <=> N-Acetyl-D-galactosamine 6-phosphate + Protein histidine (R08366, EC 2.7.1.-). Catalysed by N-acetylgalactosamine PTS system EIIA component: SARI_01161; N-acetylgalactosamine PTS system EIIB component: SARI_01158; N-acetylgalactosamine PTS system EIIC component: SARI_01159; N-acetylgalactosamine PTS system EIID component: SARI_01160.
- N-Acetyl-D-galactosamine 6-phosphate => D-Galactosamine 6-phosphate. N-Acetyl-D-galactosamine 6-phosphate + H2O <=> D-Galactosamine 6-phosphate + Acetate (R05168, EC 3.5.1.-). Catalysed by N-acetylgalactosamine-6-phosphate deacetylase: SARI_04363.
- D-Galactosamine 6-phosphate => D-Tagatose 6-phosphate. D-Galactosamine 6-phosphate + H2O <=> D-Tagatose 6-phosphate + Ammonia (R08365, EC 3.5.99.-). Catalysed by D-galactosamine 6-phosphate deaminase/isomerase: SARI_04362.
- D-Galactosamine => D-Galactosamine 6-phosphate. D-Galactosamine + Protein N(pi)-phospho-L-histidine <=> D-Galactosamine 6-phosphate + Protein histidine (R08367, EC 2.7.1.-). Catalysed by N-acetylgalactosamine PTS system EIIA component: SARI_01161.

Compounds on the reference map, across all species
UDP-glucose; D-Glucose; UDP-alpha-D-galactose; D-Fructose 6-phosphate; Sucrose; D-Fructose; D-Glucose 1-phosphate; Glycerone phosphate; Glycerol; D-Glyceraldehyde 3-phosphate; D-Galactose; myo-Inositol; D-Mannose; Lactose; alpha-D-Glucose; alpha-D-Galactose 1-phosphate; Raffinose; D-Glyceraldehyde; alpha-D-Glucose 6-phosphate; D-Sorbitol; D-Tagatose; D-Galactonate; alpha-D-Galactose; D-Tagatose 6-phosphate; D-Galactose 6-phosphate; N-Acetyl-D-galactosamine; 2-Dehydro-3-deoxy-D-galactonate; alpha-D-Galactosyl-(1->3)-1D-myo-inositol; 2-Dehydro-3-deoxy-6-phospho-D-galactonate; Stachyose; Galactitol; D-Galactosamine; D-Galactono-1,5-lactone; D-Galactono-1,4-lactone; UDP-alpha-D-galactofuranose; D-Tagatose 1,6-bisphosphate; Lactose 6'-phosphate; Melibiitol; Epimelibiose; 3-beta-D-Galactosyl-sn-glycerol; Melibiose; D-Gal alpha 1->6D-Gal alpha 1->6D-Glucose; Galactan; Galactitol 1-phosphate; N-Acetyl-D-galactosamine 6-phosphate; D-Galactosamine 6-phosphate

Modules complete in this genome
- Galactose degradation, Leloir pathway, galactose => alpha-D-glucose-1P (M00632)
- UDP-Gal biosynthesis, Gal => UDP-Gal (M00554)

Related pathways
- Glycolysis / Gluconeogenesis; Pentose phosphate pathway; Pentose and glucuronate interconversions; Fructose and mannose metabolism; Amino sugar and nucleotide sugar metabolism
